Organism: Mus musculus
Category: Metabolic

Description
A triglyceride (TG, triacylglycerol, TAG, or triacylglyceride) is an ester derived from glycerol and three fatty acids. Triglycerides are the main constituents of body fat in humans and other animals, as well as vegetable fat. They are also present in the blood to enable the bidirectional transference of adipose fat and blood glucose from the liver, and are a major component of human skin oils (Wikipedia). De novo biosynthesis of triglycerides is also known as the phosphatidic acid pathway, and it is mainly associated with the liver and adipose tissue. All membrane-localized enzymes are coloured dark green in the image. First, dihydroxyacetone phosphate (or glycerone phosphate) from glycolysis is used by the cytosolic enzyme glycerol-3-phosphate dehydrogenase [NAD(+)] to synthesize sn-glycerol 3-phosphate. Second, the mitochondrial outer membrane enzyme glycerol-3-phosphate acyltransferase esterifies an acyl-group to the sn-1 position of sn-glycerol 3-phosphate to form 1-acyl-sn-glycerol 3-phosphate (lysophosphatidic acid or LPA). The next three steps are localized to the endoplasmic reticulum membrane. The enzyme 1-acyl-sn-glycerol-3-phosphate acyltransferase converts LPA into phosphatidic acid (1,2-diacyl-sn-glycerol 3-phosphate) by esterifying an acyl-group to the sn-2 position of the glycerol backbone. Next, magnesium-dependent phosphatidate phosphatase catalyzes the conversion of phosphatidic acid into diacylglycerol. Last, the enzyme diacylglycerol O-acyltransferase synthesizes triacylglycerol from diacylglycerol and a fatty acyl-CoA.

Proteins
Diacylglycerol O-acyltransferase 1 (Dgat1, Q9Z2A7); Glycerol-3-phosphate acyltransferase 1, mitochondrial (Gpam, Q61586); Phosphatidate phosphatase LPIN1 (Lpin1, Q91ZP3); 1-acyl-sn-glycerol-3-phosphate acyltransferase beta (Agpat2, Q8K3K7); Glycerol-3-phosphate dehydrogenase [NAD(+)], cytoplasmic (Gpd1, P13707)

Metabolites
Anteisopentadecanoyl-CoA; Coenzyme A; DG(21:0/a-15:0/0:0); Dihydroxyacetone phosphate; Glycerol 3-phosphate; Heneicosanoyl-CoA; Hydrogen Ion; Isotetracosanoyl-CoA; LPA(21:0/0:0); NAD; NADH; PA(21:0/a-15:0); Phosphate; TG(21:0/a-15:0/i-24:0); Water

Reactions and transport
1. NADH + Dihydroxyacetone phosphate + Hydrogen Ion => NAD + Glycerol 3-phosphate; enzyme: Glycerol-3-phosphate dehydrogenase [NAD(+)], cytoplasmic (Gpd1)
2. Heneicosanoyl-CoA + Glycerol 3-phosphate => Coenzyme A + LPA(21:0/0:0); enzyme: Glycerol-3-phosphate acyltransferase 1, mitochondrial (Gpam)
3. Transport: LPA(21:0/0:0) [Mitochondrial Outer Membrane] => LPA(21:0/0:0) [Endoplasmic Reticulum Membrane]
4. Anteisopentadecanoyl-CoA + LPA(21:0/0:0) => Coenzyme A + PA(21:0/a-15:0); enzyme: 1-acyl-sn-glycerol-3-phosphate acyltransferase beta (Agpat2)
5. Water + PA(21:0/a-15:0) => DG(21:0/a-15:0/0:0) + Phosphate; enzyme: Phosphatidate phosphatase LPIN1 (Lpin1)
6. Isotetracosanoyl-CoA + DG(21:0/a-15:0/0:0) => Coenzyme A + TG(21:0/a-15:0/i-24:0); enzyme: Diacylglycerol O-acyltransferase 1 (Dgat1)

Linked pathways
Glycolysis via Dihydroxyacetone phosphate

Pathway: De Novo Triacylglycerol Biosynthesis TG(21:0/a-15:0/i-24:0) (SMP0102327, PW103367)